One subsystem of HOT1A3_NCBI_EC_numbers_nogap_model_SEED_model (wosnat/HOT1A3-model), a genome-scale metabolic model of an organism or community that the file does not name: 8 reactions and 12 genes.
The model file names no subsystems; reactions are grouped by the subsystem or pathway that their identifiers have in BiGG, VMH, KEGG or MetaCyc, so a group may be only a fragment of its pathway.

reaction | equation | compartment | EC | gene rule | PMID
Homogentisate:oxygen 1,2-oxidoreductase (decyclizing) | O2 + Homogentisate → H+ + 4-Maleylacetoacetate | cytosol_0 | 1.13.11.5 | ACZ81_RS07495 | -
4-Maleylacetoacetate cis-trans-isomerase | 4-Maleylacetoacetate ⇌ Fumarylacetoacetate | cytosol_0 | 5.2.1.2 | ACZ81_RS05495 | -
rxn03268 | Glycine + 4-Hydroxyphenylacetyl-CoA → CoA + 2 H+ + p-Hydroxyphenylacetylglycine | cytosol_0 | 2.3.1.- | ACZ81_RS13925 or ACZ81_RS05380 or ACZ81_RS04785 or ACZ81_RS10455 or ACZ81_RS05590 or ACZ81_RS13790 | -
3-Maleylpyruvate cis-trans-isomerase | Maleylpyruvate ⇌ 3-Fumarylpyruvate | cytosol_0 | 5.2.1.2, 5.2.1.4 | ACZ81_RS05495 | -
UDP glucose 4 hydroxyphenylethanol 1 O beta D glucosyltransferase | UDP-glucose + Tyrosol ⇌ UDP + Salidroside | cytosol_0 | 2.4.1.- | ACZ81_RS19380 | -
rxn02771 | S-Adenosyl-L-methionine + N-Methyltyramine ⇌ S-Adenosyl-homocysteine + H+ + Hordenine | cytosol_0 | 2.1.1.- | ACZ81_RS08365 or ACZ81_RS13490 | -
2,4-dihydroxyhept-2-enedioate hydro-lyase | H2O + 2-Hydroxyhepta-2,4-dienedioate ⇌ 2,4-Dihydroxyhept-2-enedioate | cytosol_0 | 4.2.1.- | ACZ81_RS00075 | -
rxn02883 | 2,4-Dihydroxyhept-2-enedioate → H2O + 2-Oxohept-3-enedioate | cytosol_0 | 4.2.1.- | ACZ81_RS00075 | -

Genes: ACZ81_RS07495, ACZ81_RS13925, ACZ81_RS05380, ACZ81_RS04785, ACZ81_RS10455, ACZ81_RS05590, ACZ81_RS13790, ACZ81_RS05495, ACZ81_RS19380, ACZ81_RS00075, ACZ81_RS08365, ACZ81_RS13490

Subsystem: Tyrosine metabolism